Benzoate degradation in Leptospira interrogans serovar Linhai str. 56609
Subsystem of 1395589.3 (emmamglass/PATHGENN), a genome-scale metabolic model of Leptospira interrogans serovar Linhai str. 56609. It holds 5 reactions and 6 genes.
The model file names no subsystems; reactions are grouped by the subsystem or pathway that their identifiers have in BiGG, VMH, KEGG or MetaCyc, so a group may be only a fragment of its pathway.
Gene identifiers with a prefix, such as fad:CDH04_06500, appear to be sequence matches in KEGG and can belong to other species.

- 4-Carboxymuconolactone + H+ → CO2 + 3-oxoadipate-enol-lactone in the cytosol. 4-Carboxymuconolactone carboxy-lyase (EC 4.1.1.44), encoded by fad:CDH04_06500.
- 3-oxoadipate-enol-lactone + H2O ⇌ 3-Oxoadipate + H+ in the cytosol. 4-Carboxymethylbut-3-en-4-olide enol-lactonohydrolase (EC 3.1.1.24), encoded by pmy:Pmen_1295.
- 2-Hydroxymuconate ⇌ 4-Oxalocrotonate in the cytosol. 4-oxalocrotonate tautomerase (EC 5.3.2.-, 5.3.2.6), encoded by lic:LIC_11585.
- 3-Hydroxypimelyl-CoA + NAD ⇌ 3-Ketopimelyl-CoA + NADH + H+ in the cytosol. 3-hydroxypimeloyl-CoA:NAD+ oxidoreductase (EC 1.1.1.259), encoded by vcp:H9L18_12175.
- 3-Ketopimelyl-CoA + CoA ⇌ Glutaryl-CoA + Acetyl-CoA in the cytosol. dicarboxylate 3oxoacyl-coa thiolase (c7:0) (EC 2.3.1.-), encoded by lis:LIL_13378 or lis:LIL_11435.